Hyaluronan metabolism in Streptococcus pneumoniae G54
Subsystem of AGORA2 Streptococcus pneumoniae G54, a genome-scale metabolic model of Streptococcus pneumoniae G54, version 2.01. It holds 3 reactions.

1. beta-glucuronidase, hyaluronan degradation, EC 3.2.1.31
   H2O + hyaluronan -> D-glucuronate + hyaluronan degradation product 1  (extracellular space)

2. beta-N-acetylhexosaminidase, hyaluronan degradation, EC 3.2.1.52
   H2O + hyaluronan degradation product 1 -> N-acetyl-D-glucosamine + hyaluronan biosynthesis, precursor 1  (extracellular space)

3. beta-glucuronidase, hyaluronan degradation, EC 3.2.1.31
   2 H2O + hyaluronan biosynthesis, precursor 1 -> N-acetyl-D-glucosamine + D-glucuronate  (extracellular space)